One subsystem of MGYG000311145.gff (ParkinsonLab/ChickenGIT_modeling), a genome-scale metabolic model of an organism or community that the file does not name: 4 reactions and 1 gene.

1. Anaerobic Adenosine desoxribonucleotide-triphosphate reductase, EC 1.1.98.6
   ATP + H+ + Formate => H2O + CO2 + dATP  (cytosol)
   Genes: MGYG000311145_2_113898_111766

2. Anaerobic Cytosine desoxribonucleotide-triphosphate reductase, EC 1.1.98.6
   H+ + Formate + CTP => H2O + CO2 + dCTP  (cytosol)
   Genes: MGYG000311145_2_113898_111766

3. Anaerobic Guanine desoxribonucleotide-triphosphate reductase, EC 1.1.98.6
   H+ + Formate + GTP => H2O + CO2 + dGTP  (cytosol)
   Genes: MGYG000311145_2_113898_111766

4. Anaerobic Uridine desoxribonucleotide-triphosphate reductase, EC 1.1.98.6
   H+ + Formate + UTP => H2O + CO2 + dUTP  (cytosol)
   Genes: MGYG000311145_2_113898_111766

Subsystem: pyrimidine deoxyribonucleotides de novo biosynthesis II